Coxiella burnetii RSA 493 (ModelSEED/ProjectNotebooks): beta-Alanine metabolism
Organism: Coxiella burnetii RSA 493
3 reactions and 3 genes.
The model file names no subsystems; reactions are grouped by the subsystem or pathway that their identifiers have in BiGG, VMH, KEGG or MetaCyc, so a group may be only a fragment of its pathway.

1. 3-Oxopropanoate:NAD+ oxidoreductase (decarboxylating, (rxn00501), EC 1.2.1.18, 1.2.1.27
   NAD + 3-Oxopropanoate + CoA <-> NADH + Acetyl-CoA + CO2  (cytosol)
   Genes: peg_884

2. L-Aspartate 1-carboxy-lyase (rxn00346), EC 4.1.1.11, 4.1.1.15
   H+ + L-Aspartate -> beta-Alanine + CO2  (cytosol)
   Genes: peg_404

3. (R)-Pantoate:beta-alanine ligase (AMP-forming) (rxn01791), EC 6.3.2.1
   Pantoate + ATP + beta-Alanine -> PAN + AMP + PPi  (cytosol)
   Genes: peg_405